One subsystem of Path2Models BMID000000141685, a genome-scale metabolic model of Vibrio furnissii (strain DSM 14383 / NCTC 11218): 28 reactions and 62 genes.
The model assigns no subsystems; reactions are grouped by the KEGG pathway of their KEGG reaction, so a group may be only a fragment of its pathway. Arrows are two-way because the pipeline did not curate directions.

reaction | equation | compartment | EC | gene rule | PMID
Butanoyl-CoA:oxygen 2-oxidoreductase | H(+) + crotonoyl-CoA(4-) + FADH2 <=> H(+) + butanoyl-CoA + FAD | intracellular | 1.3.3.6, 1.3.8.1, 1.3.8.7, 1.3.99.-, 1.3.99.2, 1.3.99.3 | vfu_A01096 | -
butanal:NAD+ oxidoreductase (CoA-acylating) | H(+) + NADH(2-) + butanoyl-CoA <=> butanal + CoA + NAD(+) | intracellular | 1.2.1.10, 1.2.1.57 | vfu_A01296 or vfu_A01972 | -
R03545 | H(+) + butanal + NADPH <=> butan-1-ol + NADP(+) | intracellular | 1.1.1.- | - | -
R03544 | H(+) + NADH(2-) + butanal <=> butan-1-ol + NAD(+) | intracellular | 1.1.1.- | - | -
(S)-3-Hydroxybutanoyl-CoA:NAD+ oxidoreductase | H(+) + NADH(2-) + acetoacetyl-CoA(4-) <=> (S)-3-hydroxybutanoyl-CoA(4-) + NAD(+) | intracellular | 1.1.1.157, 1.1.1.211, 1.1.1.35 | vfu_A00358 or vfu_A02552 | -
(S)-3-Hydroxybutanoyl-CoA hydro-lyase | H2O + crotonoyl-CoA(4-) <=> (S)-3-hydroxybutanoyl-CoA(4-) | intracellular | 4.2.1.-, 4.2.1.116, 4.2.1.17, 4.2.1.55 | vfu_A00358 or vfu_A02552 or MetaCyc_GHFS_4475_MONOMER or MetaCyc_GHFS_4482_MONOMER or MetaCyc_GHFS_4483_MONOMER | -
(S)-3-Hydroxybutanoyl-CoA 3-epimerase | (R)-3-hydroxybutanoyl-CoA(4-) <=> (S)-3-hydroxybutanoyl-CoA(4-) | intracellular | 5.1.2.3 | vfu_A00358 or vfu_A02552 | -
(S)-3-Hydroxybutanoyl-CoA:NADP+ oxidoreductase | H(+) + acetoacetyl-CoA(4-) + NADPH <=> (S)-3-hydroxybutanoyl-CoA(4-) + NADP(+) | intracellular | 1.1.1.157, 1.1.1.35 | vfu_A00358 or vfu_A02552 | -
Succinate-semialdehyde:NADP+ oxidoreductase | 2 H(+) + succinate(2-) + NADPH <=> 4-oxobutanoate + H2O + NADP(+) | intracellular | 1.2.1.16, 1.2.1.79 | vfu_A01048 or vfu_A02169 or vfu_A02317 or vfu_B00029 or MetaCyc_GHFS_1049_MONOMER or MetaCyc_GHFS_2149_MONOMER or MetaCyc_GHFS_2289_MONOMER | -
(R)-3-Hydroxybutanoyl-CoA:NADP+ oxidoreductase | H(+) + acetoacetyl-CoA(4-) + NADPH <=> (R)-3-hydroxybutanoyl-CoA(4-) + NADP(+) | intracellular | 1.1.1.36 | vfu_B00321 | -
R04254 | CoA + poly(3-hydroxybutyrate) <=> (R)-3-hydroxybutanoyl-CoA(4-) | intracellular | 2.3.1.- | vfu_B00318 | -
(3R)-3-Hydroxybutanoyl-CoA hydro-lyase | H2O + crotonoyl-CoA(4-) <=> (R)-3-hydroxybutanoyl-CoA(4-) | intracellular | 1.1.1.36, 4.2.1.55 | - | -
butanal:NADP+ oxidoreductase (CoA-acylating) | H(+) + butanoyl-CoA + NADPH <=> butanal + CoA + NADP(+) | intracellular | 1.2.1.10, 1.2.1.57 | MetaCyc_GHFS_1311_MONOMER | -
Succinate-semialdehyde:NAD+ oxidoreductase | 2 H(+) + NADH(2-) + succinate(2-) <=> 4-oxobutanoate + H2O + NAD(+) | intracellular | 1.2.1.16, 1.2.1.24 | vfu_A01048 or vfu_A02169 or vfu_A02317 or vfu_B00029 or MetaCyc_GHFS_3151_MONOMER | -
Butanoyl-CoA:(acceptor) 2,3-oxidoreductase | H(+) + NADH(2-) + crotonoyl-CoA(4-) <=> butanoyl-CoA + NAD(+) | intracellular | 1.3.1.44, 1.3.8.1, 1.3.99.2 | vfu_A01096 | -
Butanoyl-CoA:acetate CoA-transferase | acetyl-CoA(4-) + butyrate <=> butanoyl-CoA + acetate | intracellular | 2.8.3.8 | MetaCyc_GHFS_4486_MONOMER | -
4-aminobutanoate:2-oxoglutarate aminotransferase | 4-oxobutanoate + L-glutamate <=> 4-aminobutanoate + 2-oxoglutarate | intracellular | 2.6.1.19 | vfu_B00115 or MetaCyc_GHFS_3155_MONOMER or MetaCyc_GHFS_1048_MONOMER or MetaCyc_GHFS_2148_MONOMER | -
L-glutamate 1-carboxy-lyase (4-aminobutanoate-forming) | H(+) + L-glutamate <=> CO(2) + 4-aminobutanoate | intracellular | 4.1.1.15, 4.1.1.19 | vfu_A02306 or MetaCyc_GHFS_2279_MONOMER | -
4-aminobutyrate transaminase (pyruvate dependent) | 4-oxobutanoate + L-alanine zwitterion <=> 4-aminobutanoate + pyruvate | intracellular | 2.6.1.-, 2.6.1.96 | vfu_B00115 | -
pyruvate:pyruvate acetaldehydetransferase (decarboxylating) | H(+) + 2 pyruvate <=> CO(2) + 2-acetyllactate | intracellular | 2.2.1.6, 4.1.3.18 | vfu_A00288 or vfu_A00289 or vfu_A00814 or vfu_A00815 or MetaCyc_GHFS_302_MONOMER or MetaCyc_GHFS_303_MONOMER or MetaCyc_GHFS_815_MONOMER or MetaCyc_GHFS_816_MONOMER | -
2-Acetolactate carboxy-lyase | H(+) + 2-acetyllactate <=> CO(2) + (R)-acetoin | intracellular | 4.1.1.5 | MetaCyc_GHFS_1711_MONOMER | -
pyruvate:ferredoxin 2-oxidoreductase (CoA-acetylating) | H(+) + CO(2) + reduced ferredoxin + acetyl-CoA(4-) <=> CoA + oxidized ferredoxin + pyruvate | intracellular | 1.2.7.-, 1.2.7.1 | vfu_A00327 or vfu_A00880 or vfu_A00881 or vfu_A00882 or vfu_A02584 or vfu_B00911 or vfu_B01463 or vfu_B01464 or vfu_B01465 | -
Acetyl-CoA:formate C-acetyltransferase | CoA + pyruvate <=> acetyl-CoA(4-) + formate | intracellular | 1.97.1.4, 2.3.1.54 | vfu_A00327 or vfu_A02584 or vfu_A00880 or vfu_A00881 or vfu_A00882 or vfu_B00911 or vfu_B01463 or vfu_B01464 or vfu_B01465 or MetaCyc_GHFS_340_MONOMER or MetaCyc_GHFS_2342_MONOMER or MetaCyc_GHFS_2343_MONOMER or MetaCyc_GHFS_2344_MONOMER or MetaCyc_GHFS_2548_MONOMER | -
Acetyl-CoA:acetyl-CoA C-acetyltransferase | CoA + acetoacetyl-CoA(4-) <=> 2 acetyl-CoA(4-) | intracellular | 2.3.1.16, 2.3.1.9 | vfu_B00320 or vfu_B01428 | -
(S)-3-hydroxy-3-methylglutaryl-CoA acetoacetate-lyase (acetyl-CoA-forming) | acetoacetate + acetyl-CoA(4-) <=> (3S)-3-hydroxy-3-methylglutaryl-CoA(5-) | intracellular | 4.1.3.4 | vfu_B01423 or MetaCyc_GHFS_4474_MONOMER | -
Acetoacetate:CoA ligase (AMP-forming) | diphosphate(3-) + acetoacetyl-CoA(4-) + AMP <=> CoA + acetoacetate + ATP | intracellular | 6.2.1.16 | vfu_B00651 | -
Succinate:ubiquinone oxidoreductase | succinate(2-) + Ubiquinone <=> Ubiquinol + fumarate(2-) | intracellular | 1.3.5.1 | vfu_A00608 or vfu_A00609 or vfu_A00610 or vfu_A00611 or vfu_A01230 or vfu_A01231 or vfu_A01232 or vfu_A01233 | -
Maleate cis-trans-isomerase | fumarate(2-) <=> maleate(2-) | intracellular | 5.2.1.1 | - | -

Subsystem: Butanoate metabolism